L_lactis_3A (DriesClose/Validation-PaRMMoSaHN): EXC-STARCH-N27
Organism: an organism or community that the file does not name
8 reactions and 21 genes.

1. ATP phosphohydrolase (protein-secreting) (rxn00062_c0), EC 7.1.2.2, 3.6.3.14
   H2O + ATP => Phosphate + H+ + ADP  (cytosol)
   Genes: (EABAIN_09625 and EABAIN_09635) or EABAIN_01215 or EABAIN_01505 or EABAIN_01510 or EABAIN_01770 or EABAIN_01775 or EABAIN_03895 or EABAIN_05365 or EABAIN_05520 or EABAIN_06840 or EABAIN_06845 or EABAIN_09280 or EABAIN_09285 or EABAIN_09605 or EABAIN_09790

2. ATP phosphohydrolase (disaccharide-importing) (rxn05608_c0), EC 3.6.3.18, 7.5.2.2
   H2O [cytosol] + ATP [cytosol] + Amylotriose [extracellular space] => Phosphate [cytosol] + H+ [cytosol] + ADP [cytosol] + Amylotriose [cytosol]
   Genes: EABAIN_02315

3. alpha-amylase (rxn09952_c0), EC 3.2.1.1
   Starch <=> Dextrin  (cytosol)
   Genes: EABAIN_06730 or EABAIN_07690 or EABAIN_09055 or EABAIN_09065

4. alpha or beta glcosidase (acting on maltotridecaose) (rxn90034_c0), EC 3.2.1.1
   6 H2O + Maltotridecaose-e0 => D-Glucose + 6 Maltose  (extracellular space)
   Genes: EABAIN_06730 or EABAIN_07690 or EABAIN_09055 or EABAIN_09065

5. Maltose-ABC transport (rxn05170_c0), EC 3.6.3.18, 3.6.3.19, 3.A.1.1.-
   H2O [cytosol] + ATP [cytosol] + Maltose [extracellular space] => Phosphate [cytosol] + H+ [cytosol] + Maltose [cytosol] + ADP [cytosol]
   Genes: EABAIN_02315

6. alpha or beta glcosidase (acting on maltooctaose) (rxn90035_c0), EC 3.2.1.1
   3 H2O + Maltooctaose-e0 => 4 Maltose  (extracellular space)
   Genes: EABAIN_06730 or EABAIN_07690 or EABAIN_09055 or EABAIN_09065

7. alpha or beta glcosidase (acting on maltohexose) (rxn90036_c0), EC 3.2.1.1
   2 H2O + Maltohexaose-e0 => 3 Maltose  (extracellular space)
   Genes: EABAIN_06730 or EABAIN_07690 or EABAIN_09055 or EABAIN_09065

8. alpha or beta glcosidase (acting on maltoundecaose) (rxn90037_c0), EC 3.2.1.1
   5 H2O + Maltoundecaose-e0 => D-Glucose + 5 Maltose  (extracellular space)
   Genes: EABAIN_06730 or EABAIN_07690 or EABAIN_09055 or EABAIN_09065

Genes: EABAIN_09625, EABAIN_09635, EABAIN_01215, EABAIN_01505, EABAIN_01510, EABAIN_01770, EABAIN_01775, EABAIN_03895, EABAIN_05365, EABAIN_05520, EABAIN_06840, EABAIN_06845, EABAIN_09280, EABAIN_09285, EABAIN_09605, EABAIN_09790, EABAIN_02315, EABAIN_06730, EABAIN_07690, EABAIN_09055, EABAIN_09065